NT5007 (franciscozorrilla/melanie_screen_GEMs): Transport, Outer Membrane
Organism: an organism or community that the file does not name
26 reactions and 2 genes.
The model file names no subsystems; reactions are grouped by the subsystem or pathway that their identifiers have in BiGG, VMH, KEGG or MetaCyc, so a group may be only a fragment of its pathway.

- 1,4-alpha-D-glucan [extracellular space] → 1,4-alpha-D-glucan [periplasm]. 1,4-alpha-D-glucan transport via diffusion (extracellular to periplasm) irreversible (EC 2.4.1.161), no gene assigned.
- 2-Dehydro-D-gluconate [extracellular space] ⇌ 2-Dehydro-D-gluconate [periplasm]. Ketogluconate transport via diffusion  extracellular to periplasm, no gene assigned.
- 2-Oxobutanoate [extracellular space] ⇌ 2-Oxobutanoate [periplasm]. 2-oxobutanoate transport via diffusion (extracellular to periplasm), no gene assigned.
- 3,4-Dihydroxybenzoate [extracellular space] ⇌ 3,4-Dihydroxybenzoate [periplasm]. 3,4DHBZt2, no gene assigned.
- 3-Oxoadipate [extracellular space] ⇌ 3-Oxoadipate [periplasm]. 3OXOADPt LPAREN ex RPAREN, no gene assigned.
- 4-Hydroxybenzoate [extracellular space] ⇌ 4-Hydroxybenzoate [periplasm]. 4-Hydroxybenzoate transport (extracellular), no gene assigned.
- N-Acetylneuraminate [extracellular space] ⇌ N-Acetylneuraminate [periplasm]. N-acetylneuraminate transport via diffusion (extracellular to periplasm), no gene assigned.
- Adenosine [extracellular space] ⇌ Adenosine [periplasm]. Adenosine transport via diffusion (extracellular to periplasm), no gene assigned.
- Arsenate [extracellular space] ⇌ Arsenate [periplasm]. Arsenate transporter (extracellular to periplasm), no gene assigned.
- Deoxyadenosine [extracellular space] ⇌ Deoxyadenosine [periplasm]. Deoxyadenosine transport via diffusion (extracellular to periplasm), no gene assigned.
- Deoxycytidine [extracellular space] ⇌ Deoxycytidine [periplasm]. Deoxycytidine transport via diffusion (extracellular to periplasm), no gene assigned.
- Dodecanoate (n-C12:0) [extracellular space] → Dodecanoate (n-C12:0) [periplasm]. Fatty acid (dodecanoate) transport via facilitated irreversible diffusion (extracellular to periplasm), no gene assigned.
- Fe-enterobactin [extracellular space] + H+ [periplasm] → H+ [cytosol] + Fe-enterobactin [periplasm]. Fe-enterobactin transport via ton system (extracellular), no gene assigned.
- Bicarbonate [extracellular space] ⇌ Bicarbonate [periplasm]. Bicarbonate transport via diffusion (extracellular to periplasm), no gene assigned.
- 4-Hydroxyphenylacetate [extracellular space] ⇌ 4-Hydroxyphenylacetate [periplasm]. 4-hydroxyphenylacetate transport via diffusion (extracellular to periplasm), encoded by NZ_WBOA01000002_1_241.
- Inosine [extracellular space] ⇌ Inosine [periplasm]. Inosine transport via diffusion (extracellular to periplasm), no gene assigned.
- Maltohexaose [extracellular space] → Maltohexaose [periplasm]. Maltohexaose transport via diffusion (extracellular to periplasm) irreversible, no gene assigned.
- Maltopentaose [extracellular space] → Maltopentaose [periplasm]. MaltopentaoseMaltotriose transport via diffusion (extracellular to periplasm) irreversible, no gene assigned.
- Maltose [extracellular space] → Maltose [periplasm]. MaltoseMaltotriose transport via diffusion (extracellular to periplasm) irreversible, no gene assigned.
- Maltotetraose [extracellular space] → Maltotetraose [periplasm]. MaltotetraoseMaltotriose transport via diffusion (extracellular to periplasm) irreversible, no gene assigned.
- Nitrogen [extracellular space] ⇌ Nitrogen [periplasm]. Nitrogen exchange, diffusion (extra-organism to periplasm), no gene assigned.
- Protoheme [periplasm] → Protoheme [extracellular space]. Protoheme transport irreversible out via diffusion (periplasm to extracellular), no gene assigned.
- P-methyltoluene [extracellular space] ⇌ P-methyltoluene [periplasm]. P Xylt1, no gene assigned.
- H+ [periplasm] + Salmochelin-S4-Fe-III [extracellular space] → H+ [cytosol] + Salmochelin-S4-Fe-III [periplasm]. Salmochelin S4 Fe III transport via ton system extracellular, encoded by NZ_WBOA01000002_1_251.
- Tetradecanoate (n-C14:0) [extracellular space] → Tetradecanoate (n-C14:0) [periplasm]. Tetradecanoate transport via facilitated irreversible diffusion (extracellular to periplasm), no gene assigned.
- Uridine [extracellular space] ⇌ Uridine [periplasm]. Uridine transport via diffusion (extracellular to periplasm), no gene assigned.